Cardiolipin Biosynthesis CL(13:0/i-15:0/21:0/a-21:0) (SMP0625133)

Organism: Rattus norvegicus
Category: Metabolite Pathway / Metabolic
Propagated by homology from SMP0197841

Summary:
Cardiolipin (CL) is an important component of the inner mitochondrial membrane where it constitutes about 20% of the total lipid composition. It is essential for the optimal function of numerous enzymes that are involved in mitochondrial energy metabolism (Wikipedia). Cardiolipin biosynthesis occurs mainly in the mitochondria, but there also exists an alternative synthesis route for CDP-diacylglycerol that takes place in the endoplasmic reticulum. This second route may supplement this pathway. All membrane-localized enzymes are coloured dark green in the image. First, dihydroxyacetone phosphate (or glycerone phosphate) from glycolysis is used by the cytosolic enzyme glycerol-3-phosphate dehydrogenase [NAD(+)] to synthesize sn-glycerol 3-phosphate. Second, the mitochondrial outer membrane enzyme glycerol-3-phosphate acyltransferase esterifies an acyl-group to the sn-1 position of sn-glycerol 3-phosphate to form 1-acyl-sn-glycerol 3-phosphate (lysophosphatidic acid or LPA). Third, the enzyme 1-acyl-sn-glycerol-3-phosphate acyltransferase converts LPA into phosphatidic acid (PA or 1,2-diacyl-sn-glycerol 3-phosphate) by esterifying an acyl-group to the sn-2 position of the glycerol backbone. PA is then transferred to the inner mitochondrial membrane to continue cardiolipin synthesis. Fourth, magnesium-dependent phosphatidate cytidylyltransferase catalyzes the conversion of PA into CDP-diacylglycerol. Fifth, CDP-diacylglycerol--glycerol-3-phosphate 3-phosphatidyltransferase synthesizes phosphatidylglycerophosphate (PGP). Sixth, phosphatidylglycerophosphatase and protein-tyrosine phosphatase dephosphorylates PGP to form phosphatidylglycerol (PG). Last, cardiolipin synthase catalyzes the synthesis of cardiolipin by transferring a phosphatidyl group from a second CDP-diacylglycerol to PG. It requires a divalent metal cation cofactor.

References:
PMID 15057822, PMID 22673903, PMID 15489334, PMID 15632090